selenate reduction in Isoalcanivorax pacificus
Subsystem of Alcanivorax-pacificus (paromita98/RECONSTRUCTION-OF-GENOME-SCALE-METABOLIC-MODEL), a genome-scale metabolic model of Isoalcanivorax pacificus. It holds 3 reactions and 2 genes.

- ATP + Sulfate <=> PPi + APS in the cytosol. ATP:sulfate adenylyltransferase (EC 2.7.7.4), encoded by NZ_CP004387_1_2317683_2316370 and NZ_CP004387_1_2318721_2317810. KEGG R00529; MetaNetX MNXR104240.
- 2 GSH + APS => H+ + Oxidized glutathione + AMP + Sulfite in the cytosol. AMP,sulfite:glutathione-disulfide oxidoreductase (adenosine-5'-phosphosulfate-forming) (EC 1.8.4.9), no gene assigned. KEGG R05717; MetaNetX MNXR100441.
- ATP + Selenate => PPi + H+ + Adenylylselenate in the cytosol. ATP:selenate adenylyltransferase (EC 2.7.7.4), encoded by NZ_CP004387_1_2317683_2316370 and NZ_CP004387_1_2318721_2317810. KEGG R04929; MetaNetX MNXR109227.

Genes: NZ_CP004387_1_2317683_2316370, NZ_CP004387_1_2318721_2317810